749219.3 (emmamglass/PATHGENN): fatty acid beta-oxidation II (peroxisome)
Organism: Moraxella catarrhalis RH4
3 reactions and 4 genes.
The model file names no subsystems; reactions are grouped by the subsystem or pathway that their identifiers have in BiGG, VMH, KEGG or MetaCyc, so a group may be only a fragment of its pathway.
The model names genes by KEGG entries, such as rpc:RPC_0737. These are probably homologs, not this organism's own genes.

1. Acyl-Coa Oxidase (rxn35692_c), EC 1.3.3.6
   Myristoyl-CoA + O2 => H2O2 + (2E)-Tetradecenoyl-CoA  (cytosol)
   Genes: rpc:RPC_0737 or hdn:Hden_1982 or bme:BMEII0495

2. Acyl-Coa Oxidase (rxn35691_c), EC 1.3.3.6
   O2 + Palmitoyl-CoA => (2E)-Hexadecenoyl-CoA + H2O2  (cytosol)
   Genes: rpc:RPC_0737 or hdn:Hden_1982 or bme:BMEII0495

3. Acyl-Coa Oxidase (rxn35693_c), EC 1.3.3.6
   Hexanoyl-CoA + O2 => (2E)-Hexenoyl-CoA + H2O2  (cytosol)
   Genes: rpc:RPC_0737 or fnu:FN1424 or hdn:Hden_1982 or bme:BMEII0495